Transport in an organism or community that the file does not name (part 1 of 2)
Subsystem of SRR9274702.asm1 (Gibbons-Lab/2021_microbiome_course_data), a genome-scale metabolic model of an organism or community that the file does not name. It holds 164 reactions and 106 genes.
The model file names no subsystems; reactions are grouped by the subsystem or pathway that their identifiers have in BiGG, VMH, KEGG or MetaCyc, so a group may be only a fragment of its pathway.

reaction | equation | compartment | EC | gene rule | PMID
2PGLYCt6: 2 Phosphoglycolate transport inout via proton symport | 2-Phosphoglycolate [extracellular space] + H+ [extracellular space] ⇌ 2-Phosphoglycolate [cytosol] + H+ [cytosol] | several | - | - | -
3MBAt6: 3 methylbutanoic acid transport H symport | 3 methylbutanoic acid [cytosol] + H+ [cytosol] ⇌ 3 methylbutanoic acid [extracellular space] + H+ [extracellular space] | several | - | - | -
4HBAt: MNXR68734 | 4-Hydroxy-benzyl alcohol [extracellular space] ⇌ 4-Hydroxy-benzyl alcohol [cytosol] | several | - | - | -
4HPRO_LT_Et: Trans-4-Hydroxy-L-proline transport (transport mechanism unknown - evidence from biolog data) | Trans 4 Hydroxy L proline [extracellular space] ⇌ Trans 4 Hydroxy L proline [cytosol] | several | - | - | -
ACAC_Et: Acetoacetate transport (transport mechanism unknown - evidence from biolog data) | Acetoacetate [extracellular space] ⇌ Acetoacetate [cytosol] | several | - | - | -
ACGApts: N-Acetyl-D-glucosamine transport via PEP:Pyr PTS | N-Acetyl-D-glucosamine [extracellular space] + Phosphoenolpyruvate [cytosol] → N-Acetyl-D-glucosamine 6-phosphate [cytosol] + Pyruvate [cytosol] | several | - | k141_28_70 or k141_47_103 or (k141_28_70 and k141_47_103) | -
GALpts: Galactose transport via PTS | D-Galactose [extracellular space] + Phosphoenolpyruvate [cytosol] ⇌ D-Galactose 6-phosphate [cytosol] + Pyruvate [cytosol] | several | - | k141_28_70 | -
ALAabc: L-alanine transport via ABC system | L-Alanine [extracellular space] + ATP [cytosol] + H2O [cytosol] → ADP [cytosol] + L-Alanine [cytosol] + H+ [cytosol] + Phosphate [cytosol] | several | - | k141_26_105 or k141_26_51 or k141_52_34 or (k141_47_11 and k141_47_12 and k141_47_13 and k141_47_14) | -
ARBT6Pt | Arbutin 6-phosphate [extracellular space] ⇌ Arbutin 6-phosphate [cytosol] | several | - | - | -
ARBTpts: Arbutin transport via PEPPyr PTS | Arbutin [extracellular space] + Phosphoenolpyruvate [cytosol] → Arbutin 6-phosphate [cytosol] + Pyruvate [cytosol] | several | - | k141_28_70 or (k141_28_70 and k141_47_103) | -
ARBabc: L-arabinose transport via ABC system | L-Arabinose [extracellular space] + ATP [cytosol] + H2O [cytosol] → ADP [cytosol] + L-Arabinose [cytosol] + H+ [cytosol] + Phosphate [cytosol] | several | 3.6.3.17 | k141_63_11 or (k141_50_46 and k141_52_41 and k141_52_46) | -
ARBt2r: L-arabinose transport via proton symport | L-Arabinose [extracellular space] + H+ [extracellular space] → L-Arabinose [cytosol] + H+ [cytosol] | several | - | k141_47_104 or k141_50_46 | -
ASCBpts: L-ascorbate transport via PEP:Pyr PTS | L-Ascorbate [extracellular space] + Phosphoenolpyruvate [cytosol] → L-ascorbate-6-phosphate [cytosol] + Pyruvate [cytosol] | several | - | k141_28_70 | -
ASO3tex_1: Arsenite transport via diffusion (extracellular to cytoplasm) | Arsenite [cytosol] ⇌ Arsenite [extracellular space] | several | - | - | -
ASPabc: L-aspartate transport via ABC system | L-Aspartate [extracellular space] + ATP [cytosol] + H2O [cytosol] → ADP [cytosol] + L-Aspartate [cytosol] + H+ [cytosol] + Phosphate [cytosol] | several | 3.6.3.21 | k141_26_105 or k141_26_51 or k141_52_34 or (k141_26_105 and k141_26_51) | -
BALAt2r: Beta Alanine transport in via proton symport | Beta-Alanine [extracellular space] + H+ [extracellular space] → Beta-Alanine [cytosol] + H+ [cytosol] | several | - | k141_69_24 | -
BTNt: Biotin ABC transporter | ATP [cytosol] + Biotin [extracellular space] + H2O [cytosol] → ADP [cytosol] + Biotin [cytosol] + H+ [cytosol] + Phosphate [cytosol] | several | - | k141_26_73 | -
CA2abc1: Calcium efflux  via ABC system | ATP [cytosol] + Calcium [cytosol] + H2O [cytosol] → ADP [cytosol] + Calcium [extracellular space] + H+ [cytosol] + Phosphate [cytosol] | several | 3.6.3.8 | k141_30_7 | -
CD2abc1: Cadmium transport out via ABC system | ATP [cytosol] + Cadmium [cytosol] + H2O [cytosol] → ADP [cytosol] + Cadmium [extracellular space] + H+ [cytosol] + Phosphate [cytosol] | several | 3.6.3.3, 3.6.3.46 | k141_33_4 | -
CELLBabc: Cellobiose transport via ATP transporter | ATP [cytosol] + Cellobiose [extracellular space] + H2O [cytosol] → ADP [cytosol] + Cellobiose [cytosol] + H+ [cytosol] + Phosphate [cytosol] | several | - | k141_12_5 and k141_41_70 and k141_65_113 | -
CHLabc: Choline transport via ABC system | ATP [cytosol] + Choline [extracellular space] + H2O [cytosol] → ADP [cytosol] + Choline [cytosol] + H+ [cytosol] + Phosphate [cytosol] | several | - | k141_41_36 or k141_47_59 or (k141_1_16 and k141_50_69 and k141_69_6) | -
CHOLSabc_1: Choline sulfate transport in via ABC system | ATP [cytosol] + Choline sulfate [extracellular space] + H2O [cytosol] → ADP [cytosol] + Choline sulfate [cytosol] + H+ [cytosol] + Phosphate [cytosol] | several | - | k141_47_59 | -
COAt | CoA [extracellular space] ⇌ CoA [cytosol] | several | - | - | -
CRNabc: L-carnitine transport via ABC system | ATP [cytosol] + L-Carnitine [extracellular space] + H2O [cytosol] → ADP [cytosol] + L-Carnitine [cytosol] + H+ [cytosol] + Phosphate [cytosol] | several | - | k141_47_59 | -
CYSabc: L-cysteine transport via ABC system | ATP [cytosol] + L-Cysteine [extracellular space] + H2O [cytosol] → ADP [cytosol] + L-Cysteine [cytosol] + H+ [cytosol] + Phosphate [cytosol] | several | 3.6.3.21 | k141_26_105 or k141_26_51 or k141_52_34 or (k141_26_105 and k141_26_107) | -
DALAt2r: D-alanine transport via proton symport | D-Alanine [extracellular space] + H+ [extracellular space] → D-Alanine [cytosol] + H+ [cytosol] | several | - | k141_50_12 or k141_50_16 | -
DEXTRINt2: Dextrin transport in via proton symport | Dextrin [extracellular space] + H+ [extracellular space] → Dextrin [cytosol] + H+ [cytosol] | several | - | - | -
DIPEPabc1: Dipeptide transport via ABC system  ala asp | Ala L asp L [extracellular space] + ATP [cytosol] + H2O [cytosol] → ADP [cytosol] + Ala L asp L [cytosol] + H+ [cytosol] + Phosphate [cytosol] | several | - | k141_65_115 and k141_65_116 and k141_65_153 | -
DIPEPabc10: Dipeptide transport via ABC system  gly glu | ATP [cytosol] + Gly glu L [extracellular space] + H2O [cytosol] → ADP [cytosol] + Gly glu L [cytosol] + H+ [cytosol] + Phosphate [cytosol] | several | - | k141_65_115 and k141_65_116 and k141_65_153 | -
DIPEPabc12: Dipeptide transport via ABC system  met ala | ATP [cytosol] + H2O [cytosol] + Met L ala L C8H16N2O3S [extracellular space] → ADP [cytosol] + H+ [cytosol] + Met L ala L C8H16N2O3S [cytosol] + Phosphate [cytosol] | several | - | k141_65_115 and k141_65_116 and k141_65_153 | -
DIPEPabc13: Dipeptide transport via ABC system  gly asp | ATP [cytosol] + Gly asp L [extracellular space] + H2O [cytosol] → ADP [cytosol] + Gly asp L [cytosol] + H+ [cytosol] + Phosphate [cytosol] | several | - | k141_65_115 and k141_65_116 and k141_65_153 | -
DIPEPabc14: Dipeptide transport via ABC system  gly pro L | ATP [cytosol] + Gly pro L C7H12N2O3 [extracellular space] + H2O [cytosol] → ADP [cytosol] + Gly pro L C7H12N2O3 [cytosol] + H+ [cytosol] + Phosphate [cytosol] | several | - | k141_65_115 and k141_65_116 and k141_65_153 | -
DIPEPabc15: Dipeptide transport via ABC system  cgly | ATP [cytosol] + Cys Gly [extracellular space] + H2O [cytosol] → ADP [cytosol] + Cys Gly [cytosol] + H+ [cytosol] + Phosphate [cytosol] | several | - | k141_65_115 and k141_65_116 and k141_65_153 | -
DIPEPabc3: Dipeptide transport via ABC system  ala glu | Ala L glu L [extracellular space] + ATP [cytosol] + H2O [cytosol] → ADP [cytosol] + Ala L glu L [cytosol] + H+ [cytosol] + Phosphate [cytosol] | several | - | k141_65_115 and k141_65_116 and k141_65_153 | -
DIPEPabc8: Dipeptide transport via ABC system  gly asn | ATP [cytosol] + Gly asn L [extracellular space] + H2O [cytosol] → ADP [cytosol] + Gly asn L [cytosol] + H+ [cytosol] + Phosphate [cytosol] | several | - | k141_65_115 and k141_65_116 and k141_65_153 | -
DRIBtex_1: 5-Deoxy-D-ribose transport by diffusion | 5'-deoxyribose [cytosol] → 5'-deoxyribose [extracellular space] | several | - | - | -
DSERt2: D-serine transport via proton symport | H+ [extracellular space] + D-Serine [extracellular space] → H+ [cytosol] + D-Serine [cytosol] | several | - | k141_50_12 or k141_50_16 | -
DXYLUDtex: 1-deoxy-d-xyluose transport | 1-deoxy-D-xylulose [extracellular space] ⇌ 1-deoxy-D-xylulose [periplasm] | several | - | - | -
FE2abc: Iron (II) transport via ABC system | ATP [cytosol] + Fe2+ [extracellular space] + H2O [cytosol] → ADP [cytosol] + Fe2+ [cytosol] + H+ [cytosol] + Phosphate [cytosol] | several | - | k141_41_36 or k141_41_81 or k141_53_119 | -
FE3abc: Iron (III) transport via ABC system | ATP [cytosol] + Iron (Fe3+) [extracellular space] + H2O [cytosol] → ADP [cytosol] + Iron (Fe3+) [cytosol] + H+ [cytosol] + Phosphate [cytosol] | several | 3.6.3.30 | k141_12_1 or k141_26_79 or k141_50_69 or k141_53_119 or k141_53_160 or k141_68_9 | -
FE3t: Ferric iron uptake, plasma membrane | Iron (Fe3+) [extracellular space] ⇌ Iron (Fe3+) [cytosol] | several | - | k141_28_113 | -
FEDCabc: Iron  III  dicitrate transport via ABC system | ATP [cytosol] + 2 Citrate [extracellular space] + Iron (Fe3+) [extracellular space] + H2O [cytosol] → ADP [cytosol] + 2 Citrate [cytosol] + Iron (Fe3+) [cytosol] + H+ [cytosol] + Phosphate [cytosol] | several | - | k141_26_95 or k141_47_47 or k141_53_160 | -
FRUpts: D-fructose transport via PEP:Pyr PTS | D-Fructose [extracellular space] + Phosphoenolpyruvate [cytosol] → D-Fructose 1-phosphate [cytosol] + Pyruvate [cytosol] | several | - | k141_28_70 | -
FRUt3: D-fructose transport in via proton symport (periplasm) | D-Fructose [periplasm] + H+ [periplasm] → D-Fructose [cytosol] + H+ [cytosol] | several | - | k141_47_104 | -
GALTpts: Galactitol transport via PEP:Pyr PTS | Galactitol [extracellular space] + Phosphoenolpyruvate [cytosol] → Galactitol 1-phosphate [cytosol] + Pyruvate [cytosol] | several | - | k141_28_70 | -
GALabc: D-galactose transport via ABC system | ATP [cytosol] + D-Galactose [extracellular space] + H2O [cytosol] → ADP [cytosol] + D-Galactose [cytosol] + H+ [cytosol] + Phosphate [cytosol] | several | 3.6.3.17 | k141_26_63 or k141_47_96 | -
GALt2: D galactose transport in via proton symport | D-Galactose [extracellular space] + H+ [extracellular space] → D-Galactose [cytosol] + H+ [cytosol] | several | - | k141_21_7 or k141_47_104 or k141_53_180 | -
GAMpts: D-glucosamine transport via PEP:Pyr PTS | D-Glucosamine [extracellular space] + Phosphoenolpyruvate [cytosol] → D-Glucosamine 6-phosphate [cytosol] + Pyruvate [cytosol] | several | - | k141_28_70 or k141_47_103 | -
GLCabc: D-glucose transport via ABC system | ATP [cytosol] + D-Glucose [extracellular space] + H2O [cytosol] → ADP [cytosol] + D-Glucose [cytosol] + H+ [cytosol] + Phosphate [cytosol] | several | 3.6.3.17 | k141_47_96 or (k141_28_83 and k141_30_2) or (k141_28_83 and k141_50_47) or (k141_30_2 and k141_47_29 and k141_50_47 and k141_63_11) | -
GLCpts: D-glucose transport via PEP:Pyr PTS | D-Glucose [extracellular space] + Phosphoenolpyruvate [cytosol] → D-Glucose 6-phosphate [cytosol] + Pyruvate [cytosol] | several | - | k141_28_70 or k141_47_103 or (k141_28_70 and k141_47_103) | -
GLNabc: L-glutamine transport via ABC system | ATP [cytosol] + L-Glutamine [extracellular space] + H2O [cytosol] → ADP [cytosol] + L-Glutamine [cytosol] + H+ [cytosol] + Phosphate [cytosol] | several | 3.6.3.21 | k141_26_105 or k141_26_51 or k141_52_34 or k141_53_20 or (k141_26_106 and k141_52_34) or (k141_26_51 and k141_52_33) or (k141_26_52 and k141_53_20) or (k141_26_105 and k141_26_106 and k141_26_107 and k141_26_108) or (k141_26_105 and k141_26_51 and k141_26_52 and k141_26_53) | -
GLUCAN2abc: Glucan transport via ATP transporter | ATP [cytosol] + Beta-1,3/1,4-glucan (Barley, n=6, Glc beta1->3,4 Glc) [extracellular space] + H2O [cytosol] → ADP [cytosol] + Beta-1,3/1,4-glucan (Barley, n=6, Glc beta1->3,4 Glc) [cytosol] + H+ [cytosol] + Phosphate [cytosol] | several | - | - | -
GLUCANabc: Glucan transport via ATP transporter | ATP [cytosol] + Beta-1,3/1,4-glucan (Barley, n=4, Glc beta1->3,4 Glc) [extracellular space] + H2O [cytosol] → ADP [cytosol] + Beta-1,3/1,4-glucan (Barley, n=4, Glc beta1->3,4 Glc) [cytosol] + H+ [cytosol] + Phosphate [cytosol] | several | - | - | -
GLUabc: L-glutamate transport via ABC system | ATP [cytosol] + L-Glutamate [extracellular space] + H2O [cytosol] → ADP [cytosol] + L-Glutamate [cytosol] + H+ [cytosol] + Phosphate [cytosol] | several | 3.6.3.21 | k141_26_105 or k141_26_51 or k141_52_34 or (k141_26_105 and k141_26_51) or (k141_26_51 and k141_52_33) | -
GLYBabc: Glycine betaine transport via ABC system | ATP [cytosol] + Glycine betaine [extracellular space] + H2O [cytosol] → ADP [cytosol] + Glycine betaine [cytosol] + H+ [cytosol] + Phosphate [cytosol] | several | - | k141_41_36 or k141_47_59 or (k141_1_16 and k141_50_69 and k141_69_6) | -
GLYC3Pabc: Sn-Glycerol 3-phosphate transport via ABC system | ATP [cytosol] + Glycerol 3-phosphate [extracellular space] + H2O [cytosol] → ADP [cytosol] + Glycerol 3-phosphate [cytosol] + H+ [cytosol] + Phosphate [cytosol] | several | 3.6.3.20 | (k141_50_2 and k141_50_47) or (k141_30_2 and k141_47_29 and k141_50_47) | -
GLYabcpp: Glycine transport via ABC system | ATP [cytosol] + Glycine [periplasm] + H2O [cytosol] → ADP [cytosol] + Glycine [cytosol] + H+ [cytosol] + Phosphate [cytosol] | several | - | (k141_26_106 and k141_26_51 and k141_26_53) or (k141_47_11 and k141_47_12 and k141_47_13 and k141_47_14) | -
GTHRDt2_1: Glutathione transport | ATP [cytosol] + Reduced glutathione [extracellular space] + H2O [cytosol] → ADP [cytosol] + Reduced glutathione [cytosol] + H+ [cytosol] + Phosphate [cytosol] | several | - | k141_65_153 or (k141_26_105 and k141_26_107) or (k141_26_105 and k141_26_51) or (k141_65_114 and k141_65_153) or (k141_65_115 and k141_65_153) or (k141_52_50 and k141_52_51 and k141_65_153) or (k141_65_114 and k141_65_115 and k141_65_153) | -
H2St1: H2s transport (diffusion) | Hydrogen sulfide [cytosol] ⇌ Hydrogen sulfide [extracellular space] | several | - | none (spontaneous) | -
HEXSabc: Hexanesulfonate transport via ABC system | ATP [cytosol] + H2O [cytosol] + Hexanesulfonate [extracellular space] → ADP [cytosol] + H+ [cytosol] + Hexanesulfonate [cytosol] + Phosphate [cytosol] | several | - | k141_70_15 | -
HISabc: L-histidine transport via ABC system | ATP [cytosol] + H2O [cytosol] + L-Histidine [extracellular space] → ADP [cytosol] + H+ [cytosol] + L-Histidine [cytosol] + Phosphate [cytosol] | several | 3.6.3.21 | k141_26_105 or k141_26_51 or k141_52_34 | -
HISt2r: L histidine reversible transport via proton symport | H+ [extracellular space] + L-Histidine [extracellular space] → H+ [cytosol] + L-Histidine [cytosol] | several | - | k141_69_24 | -
HMPPtr: Hydroxymethl pyrimidine phosphate ABC transport | 4-Amino-5-hydroxymethyl-2-methylpyrimidine [extracellular space] + ATP [cytosol] + H2O [cytosol] → 4-Amino-5-hydroxymethyl-2-methylpyrimidine [cytosol] + ADP [cytosol] + H+ [cytosol] + Phosphate [cytosol] | several | - | k141_53_87 | -
ID3ACALDt: Indoleacetaldehyde transport  extracellular | Indole 3 acetaldehyde [cytosol] ⇌ Indole 3 acetaldehyde [extracellular space] | several | - | - | -
ILEabc: L-isoleucine transport via ABC system | ATP [cytosol] + H2O [cytosol] + L-Isoleucine [extracellular space] → ADP [cytosol] + H+ [cytosol] + L-Isoleucine [cytosol] + Phosphate [cytosol] | several | - | k141_26_105 or k141_26_51 or k141_52_34 or (k141_47_11 and k141_47_12 and k141_47_13 and k141_47_14) | -
ILEt2r: L isoleucine reversible transport via proton symport | H+ [extracellular space] + L-Isoleucine [extracellular space] → H+ [cytosol] + L-Isoleucine [cytosol] | several | - | k141_11_48 or k141_47_67 or (k141_47_67 and k141_47_68) | -
INOST_Et: Myo-Inositol transport (transport mechanism unknown - evidence from biolog data) | Myo-Inositol [extracellular space] ⇌ Myo-Inositol [cytosol] | several | - | - | -
INSTabc: Inositol transport in via ABC transport | ATP [cytosol] + H2O [cytosol] + Myo-Inositol [extracellular space] → ADP [cytosol] + H+ [cytosol] + Myo-Inositol [cytosol] + Phosphate [cytosol] | several | - | k141_30_2 | -
INSTt2: Inositol transport in via proton symport | H+ [extracellular space] + Myo-Inositol [extracellular space] → H+ [cytosol] + Myo-Inositol [cytosol] | several | - | k141_47_104 or k141_65_123 | -
LCTSabc: Lactose transport via ABC system (import) | ATP [cytosol] + H2O [cytosol] + Lactose [extracellular space] → ADP [cytosol] + H+ [cytosol] + Lactose [cytosol] + Phosphate [cytosol] | several | - | (k141_28_83 and k141_50_47) or (k141_50_2 and k141_52_41) | -
LCYSTabc: Cysteate transport via ABC system | L-Cysteate [extracellular space] + ATP [cytosol] + H2O [cytosol] → L-Cysteate [cytosol] + ADP [cytosol] + H+ [cytosol] + Phosphate [cytosol] | several | - | k141_70_15 | -
LEUabc: L-leucine transport via ABC system | ATP [cytosol] + H2O [cytosol] + L-Leucine [extracellular space] → ADP [cytosol] + H+ [cytosol] + L-Leucine [cytosol] + Phosphate [cytosol] | several | - | k141_26_105 or k141_26_51 or k141_52_34 or (k141_47_11 and k141_47_12 and k141_47_13 and k141_47_14) | -
LEUt4rpp: L-leucine transport in via sodium symport | L-Leucine [periplasm] + Sodium [periplasm] ⇌ L-Leucine [cytosol] + Sodium [cytosol] | several | - | k141_11_48 | -
LEUt2r: L leucine reversible transport via proton symport | H+ [extracellular space] + L-Leucine [extracellular space] → H+ [cytosol] + L-Leucine [cytosol] | several | - | k141_11_48 or k141_47_67 or k141_53_4 or (k141_47_67 and k141_47_68) | -
LIPOPBt: Lipoate transport via proton symport | H+ [extracellular space] + Lipoate [extracellular space] → H+ [cytosol] + Lipoate [cytosol] | several | - | k141_40_21 | -
LMN2abc: Laminoribiose transport via ABC-transporter | ATP [cytosol] + H2O [cytosol] + Laminaribiose [extracellular space] → ADP [cytosol] + H+ [cytosol] + Laminaribiose [cytosol] + Phosphate [cytosol] | several | - | k141_47_96 | -
MALTHPabc | ATP [cytosol] + H2O [cytosol] + Maltoheptaose [extracellular space] → ADP [cytosol] + H+ [cytosol] + Maltoheptaose [cytosol] + Phosphate [cytosol] | several | - | k141_28_83 and k141_30_2 | -
MALTHXabc: Maltohexaose transport via ABC system | ATP [cytosol] + H2O [cytosol] + Maltohexaose [extracellular space] → ADP [cytosol] + H+ [cytosol] + Maltohexaose [cytosol] + Phosphate [cytosol] | several | - | k141_30_2 and k141_50_46 and k141_50_47 and k141_52_46 | -
MALTTRabc: Maltotriose transport via ABC system | ATP [cytosol] + H2O [cytosol] + Maltotriose [extracellular space] → ADP [cytosol] + H+ [cytosol] + Maltotriose [cytosol] + Phosphate [cytosol] | several | 3.6.3 | k141_47_96 or k141_50_47 or (k141_30_2 and k141_50_46 and k141_50_47 and k141_52_46) | -
MALTabc: Maltose transport via ABC system | ATP [cytosol] + H2O [cytosol] + Maltose [extracellular space] → ADP [cytosol] + H+ [cytosol] + Maltose [cytosol] + Phosphate [cytosol] | several | 3.6.3.19 | k141_30_2 or k141_47_96 or k141_50_47 or (k141_28_83 and k141_30_2) or (k141_28_83 and k141_50_47) or (k141_3_13 and k141_47_29) or (k141_50_46 and k141_50_47) or (k141_50_46 and k141_50_47 and k141_52_46) or (k141_30_2 and k141_47_29 and k141_50_47 and k141_63_11) | -
MALTpts: Maltose transport via PEP:Pyr PTS | Maltose [extracellular space] + Phosphoenolpyruvate [cytosol] → Maltose 6'-phosphate [cytosol] + Pyruvate [cytosol] | several | - | k141_28_70 or k141_47_103 | -